Starch and sucrose metabolism in Streptococcus pyogenes serotype M12 (strain MGAS2096)
Subsystem of Path2Models BMID000000141483, a genome-scale metabolic model of Streptococcus pyogenes serotype M12 (strain MGAS2096). It holds 21 reactions and 28 genes.
The model assigns no subsystems; reactions are grouped by the KEGG pathway of their KEGG reaction, so a group may be only a fragment of its pathway. Arrows are two-way because the pipeline did not curate directions.

reaction | equation | compartment | EC | gene rule | PMID
alpha-D-Glucose 6-phosphate ketol-isomerase | beta-D-fructofuranose 6-phosphate(2-) <=> alpha-D-glucose 6-phosphate(2-) | intracellular | 5.3.1.9 | MGAS2096_Spy0198 or MetaCyc_GH2N_245_MONOMER | -
alpha-D-Glucose 1-phosphate 1,6-phosphomutase | alpha-D-glucose 6-phosphate(2-) <=> alpha-D-glucose 1-phosphate(2-) | intracellular | 5.4.2.10, 5.4.2.2, 5.4.2.5, 5.4.2.6, 5.4.2.8 | MGAS2096_Spy0997 or MetaCyc_GH2N_1309_MONOMER | -
D-Glucose-1-phosphate:D-glucose-1-phosphate 6-phosphotransferase | alpha-D-glucose 1,6-bisphosphate(4-) + alpha-D-glucose <=> 2 alpha-D-glucose 1-phosphate(2-) | intracellular | 2.7.1.41 | MGAS2096_Spy0540 | -
UTP:alpha-D-glucose-1-phosphate uridylyltransferase | H(+) + diphosphate(3-) + UDP-D-glucose(2-) <=> H(+) + UTP (3-) + alpha-D-glucose 1-phosphate(2-) | intracellular | 2.7.7.9 | MGAS2096_Spy0205 or MGAS2096_Spy1884 or MetaCyc_GH2N_252_MONOMER or MetaCyc_GH2N_1962_MONOMER | -
1,4-alpha-D-Glucan:orthophosphate alpha-D-glucosyltransferase | linear maltodextrin + alpha-D-glucose 1-phosphate(2-) <=> starch + phosphate | intracellular | 2.4.1.1 | MGAS2096_Spy1057 | -
ATP:alpha-D-glucose 6-phosphotransferase | H(+) + alpha-D-glucose 6-phosphate(2-) + ADP <=> ATP + alpha-D-glucose | intracellular | 2.7.1.1, 2.7.1.2 | MGAS2096_Spy1277 or MGAS2096_Spy1331 | -
sucrose alpha-glucohydrolase | sucrose + H2O <=> beta-D-fructofuranose + alpha-D-glucose | intracellular | 3.2.1.20, 3.2.1.21, 3.2.1.22, 3.2.1.26, 3.2.1.48 | MGAS2096_Spy1568 or MetaCyc_GH2N_1637_MONOMER | -
D-Glucoside glucohydrolase | H2O + D-glucoside <=> a primary alcohol + alpha-D-glucose | intracellular | 3.2.1.21 | MGAS2096_Spy1333 | -
maltose glucohydrolase | maltose + H2O <=> 2 alpha-D-glucose | intracellular | 3.2.1.20 | MGAS2096_Spy1058 or MGAS2096_Spy1059 | -
alpha-D-Glucose 6-phosphate phosphohydrolase | H2O + alpha-D-glucose 6-phosphate(2-) <=> phosphate + alpha-D-glucose | intracellular | 3.1.3.9 | MGAS2096_Spy1277 or MGAS2096_Spy1331 | -
ATP:D-fructose 6-phosphotransferase | H(+) + ADP + beta-D-fructofuranose 6-phosphate(2-) <=> beta-D-fructofuranose + ATP | intracellular | 2.7.1.1, 2.7.1.4 | MGAS2096_Spy1564 or MetaCyc_GH2N_1633_MONOMER | -
Sucrose 6-phosphate fructohydrolase | H2O + Sucrose 6-phosphate <=> beta-D-fructofuranose + alpha-D-glucose 6-phosphate(2-) | intracellular | 3.2.1.26, 3.2.1.- | MGAS2096_Spy1568 | -
UDP-glucose:NAD+ 6-oxidoreductase | H2O + UDP-D-glucose(2-) + 2 NAD(+) <=> 3 H(+) + 2 NADH(2-) + UDP-alpha-D-glucuronate(3-) | intracellular | 1.1.1.22 | MGAS2096_Spy0468 or MGAS2096_Spy1883 or MetaCyc_GH2N_520_MONOMER or MetaCyc_GH2N_1961_MONOMER | -
cellobiose glucohydrolase | H2O + cellobiose <=> 2 beta-D-glucose | intracellular | 3.2.1.21 | MGAS2096_Spy1333 | -
1,4-beta-D-Glucan glucohydrolase | H2O + Cellulose <=> beta-D-glucose + Cellulose | intracellular | 3.2.1.21 | MGAS2096_Spy1333 | -
protein-Npi-phospho-L-histidine:sugar phosphotransferase | 2 H(+) + Sucrose 6-phosphate + Protein histidine <=> sucrose + Protein N(pi)-phospho-L-histidine | intracellular | 2.7.1.69 | MGAS2096_Spy1567 | -
R02780 | 2 H(+) + alpha,alpha-trehalose 6-phosphate(2-) + Protein histidine <=> alpha,alpha-trehalose + Protein N(pi)-phospho-L-histidine | intracellular | 2.7.1.69 | MGAS2096_Spy1714 or MGAS2096_Spy1817 | -
Protein-N(pai)-phosphohistidine:sugar N(pai)-phosphotransferase | 2 H(+) + maltose 6'-phosphate(2-) + Protein histidine <=> maltose + Protein N(pi)-phospho-L-histidine | intracellular | 2.7.1.69 | MGAS2096_Spy1714 | -
1,4-alpha-D-Glucan:1,4-alpha-D-glucan 4-alpha-D-glycosyltransferase | maltose <=> D-glucopyranose + linear maltodextrin | intracellular | 2.4.1.25 | MGAS2096_Spy1058 or MGAS2096_Spy1059 | -
alpha,alpha-Trehalose-6-phosphate phosphoglucohydrolase | H2O + alpha,alpha-trehalose 6-phosphate(2-) <=> D-glucopyranose + beta-D-glucose 6-phosphate(2-) | intracellular | 3.2.1.122, 3.2.1.93 | MGAS2096_Spy1816 | -
beta-D-Glucose 1-phosphate 1,6-phosphomutase | beta-D-glucose 1-phosphate(2-) <=> beta-D-glucose 6-phosphate(2-) | intracellular | 5.4.2.6 | MGAS2096_Spy0540 or MetaCyc_GH2N_592_MONOMER | -

Genes: MGAS2096_Spy0198, MetaCyc_GH2N_245_MONOMER, MGAS2096_Spy0997, MetaCyc_GH2N_1309_MONOMER, MGAS2096_Spy1277, MGAS2096_Spy1331, MGAS2096_Spy0540, MGAS2096_Spy0205, MGAS2096_Spy1884, MetaCyc_GH2N_252_MONOMER, MetaCyc_GH2N_1962_MONOMER, MGAS2096_Spy0468, MGAS2096_Spy1883, MetaCyc_GH2N_520_MONOMER, MetaCyc_GH2N_1961_MONOMER, MGAS2096_Spy1564, MetaCyc_GH2N_1633_MONOMER, MGAS2096_Spy1333, MGAS2096_Spy1568, MetaCyc_GH2N_1637_MONOMER, MGAS2096_Spy1567, MGAS2096_Spy1816, MetaCyc_GH2N_592_MONOMER, MGAS2096_Spy1057, MGAS2096_Spy1058, MGAS2096_Spy1059, MGAS2096_Spy1714, MGAS2096_Spy1817